fatty acid elongation -- saturated in Zea mays
Subsystem of Evidenced-Zma-Model_SEED_model (cropsinsilico/tissue-specific-FBA-models), a genome-scale metabolic model of Zea mays. It holds 16 reactions and 10 genes.
The model file names no subsystems; reactions are grouped by the subsystem or pathway that their identifiers have in BiGG, VMH, KEGG or MetaCyc, so a group may be only a fragment of its pathway.

reaction | equation | compartment | EC | gene rule | PMID
rxn18935_c0: beta-hydroxybutyryl acyl carrier protein dehydrase | Beta-3-hydroxybutyryl-ACPs => H2O + Crotonyl-ACPs | cytosol_0 | 4.2.1.58 | GRMZM2G055667_T01.CDS or GRMZM2G024482_T01.CDS or GRMZM2G024482_T03.CDS or GRMZM2G024482_T02.CDS | -
rxn18935_d0: beta-hydroxybutyryl acyl carrier protein dehydrase d0 | Beta-3-hydroxybutyryl-ACPs => H2O + Crotonyl-ACPs | plastid_0 | 4.2.1.58 | GRMZM2G055667_T01.CDS or GRMZM2G024482_T01.CDS or GRMZM2G024482_T03.CDS or GRMZM2G024482_T02.CDS | -
rxn18936_c0: (3R)-3-hydroxyoctanoyl-[acyl-carrier protein] hydro-lyase (oct-2-enoyl-[acyl-carrier protein]-forming) | 3-Hydroxy-octanoyl-ACPs <=> H2O + (2E)-Octenoyl-[acp] | cytosol_0 | 4.2.1.59 | GRMZM2G055667_T01.CDS or GRMZM2G024482_T01.CDS or GRMZM2G024482_T03.CDS or GRMZM2G024482_T02.CDS | -
rxn18936_d0: (3R)-3-hydroxyoctanoyl-[acyl-carrier protein] hydro-lyase (oct-2-enoyl-[acyl-carrier protein]-forming) | 3-Hydroxy-octanoyl-ACPs <=> H2O + (2E)-Octenoyl-[acp] | plastid_0 | 4.2.1.59 | GRMZM2G055667_T01.CDS or GRMZM2G024482_T01.CDS or GRMZM2G024482_T03.CDS or GRMZM2G024482_T02.CDS | -
rxn25661_c0: 3-oxo-cis-vaccenoyl-[acyl-carrier protein] reductase | NADP + (R)-3-hydroxy-cis-vacc-11-enoyl-[acp] <=> NADPH + H+ + 3-oxo-cis-vaccenoyl-ACPs | cytosol_0 | 1.1.1.100 | GRMZM2G043602_T02.CDS or GRMZM2G043602_T03.CDS or GRMZM2G043602_T01.CDS or GRMZM2G099696_T02.CDS or GRMZM2G351023_T01.CDS or GRMZM2G099696_T01.CDS | -
rxn37957_d0: 3-oxo-cis-vaccenoyl-[acyl-carrier protein] reductase | NADP + (R)-3-hydroxy-cis-vacc-11-enoyl-[acp] <=> NADPH + H+ + 3-oxo-cis-vaccenoyl-ACPs | plastid_0 | 1.1.1.100 | GRMZM2G043602_T02.CDS or GRMZM2G043602_T03.CDS or GRMZM2G043602_T01.CDS or GRMZM2G099696_T02.CDS or GRMZM2G351023_T01.CDS or GRMZM2G099696_T01.CDS | -
rxn25662_c0: 3-hydroxy-cis-vaccenoyl-[acyl-carrier protein] dehydratase | (R)-3-hydroxy-cis-vacc-11-enoyl-[acp] => H2O + a ( 2-trans-11-cis)-octadeca-2,11-dienoyl-[acyl-carrier protein] | cytosol_0 | 4.2.1.61 | GRMZM2G055667_T01.CDS or GRMZM2G024482_T01.CDS or GRMZM2G024482_T03.CDS or GRMZM2G024482_T02.CDS | -
rxn25662_d0: 3-hydroxy-cis-vaccenoyl-[acyl-carrier protein] dehydratase | (R)-3-hydroxy-cis-vacc-11-enoyl-[acp] => H2O + a ( 2-trans-11-cis)-octadeca-2,11-dienoyl-[acyl-carrier protein] | plastid_0 | 4.2.1.61 | GRMZM2G055667_T01.CDS or GRMZM2G024482_T01.CDS or GRMZM2G024482_T03.CDS or GRMZM2G024482_T02.CDS | -
rxn25718_c0: 3-oxo-stearoyl-[acyl-carrier protein] reductase | O-(S-3R-hydroxyoctadecanoylpantetheine-4'-phosphoryl)-L-serine residue + NADP <=> NADPH + 3-Oxostearoyl-[acp] + H+ | cytosol_0 | 1.1.1.100 | GRMZM2G043602_T02.CDS or GRMZM2G043602_T03.CDS or GRMZM2G043602_T01.CDS or GRMZM2G099696_T02.CDS or GRMZM2G351023_T01.CDS or GRMZM2G099696_T01.CDS | -
rxn37958_d0: 3-oxo-stearoyl-[acyl-carrier protein] reductase | O-(S-3R-hydroxyoctadecanoylpantetheine-4'-phosphoryl)-L-serine residue + NADP <=> NADPH + 3-Oxostearoyl-[acp] + H+ | plastid_0 | 1.1.1.100 | GRMZM2G043602_T02.CDS or GRMZM2G043602_T03.CDS or GRMZM2G043602_T01.CDS or GRMZM2G099696_T02.CDS or GRMZM2G351023_T01.CDS or GRMZM2G099696_T01.CDS | -
rxn25719_c0: 3-hydroxystearoyl-[acyl-carrier protein] dehydratase | O-(S-3R-hydroxyoctadecanoylpantetheine-4'-phosphoryl)-L-serine residue <=> H2O + (2E)-Octadecenoyl-[acp] | cytosol_0 | 4.2.1.59 | GRMZM2G055667_T01.CDS or GRMZM2G024482_T01.CDS or GRMZM2G024482_T03.CDS or GRMZM2G024482_T02.CDS | -
rxn25719_d0: 3-hydroxystearoyl-[acyl-carrier protein] dehydratase | O-(S-3R-hydroxyoctadecanoylpantetheine-4'-phosphoryl)-L-serine residue <=> H2O + (2E)-Octadecenoyl-[acp] | plastid_0 | 4.2.1.59 | GRMZM2G055667_T01.CDS or GRMZM2G024482_T01.CDS or GRMZM2G024482_T03.CDS or GRMZM2G024482_T02.CDS | -
rxn37960_m0: 3-oxo-cis-vaccenoyl-[acyl-carrier protein] reductase | NADP + (R)-3-hydroxy-cis-vacc-11-enoyl-[acp] <=> NADPH + H+ + 3-oxo-cis-vaccenoyl-ACPs | mitochondria_0 | 1.1.1.100 | GRMZM2G043602_T02.CDS or GRMZM2G043602_T03.CDS or GRMZM2G043602_T01.CDS or GRMZM2G099696_T02.CDS or GRMZM2G351023_T01.CDS or GRMZM2G099696_T01.CDS | -
rxn37961_m0: 3-oxo-stearoyl-[acyl-carrier protein] reductase | O-(S-3R-hydroxyoctadecanoylpantetheine-4'-phosphoryl)-L-serine residue + NADP <=> NADPH + 3-Oxostearoyl-[acp] + H+ | mitochondria_0 | 1.1.1.100 | GRMZM2G043602_T02.CDS or GRMZM2G043602_T03.CDS or GRMZM2G043602_T01.CDS or GRMZM2G099696_T02.CDS or GRMZM2G351023_T01.CDS or GRMZM2G099696_T01.CDS | -
rxn37963_n0: 3-oxo-cis-vaccenoyl-[acyl-carrier protein] reductase | NADP + (R)-3-hydroxy-cis-vacc-11-enoyl-[acp] <=> NADPH + H+ + 3-oxo-cis-vaccenoyl-ACPs | nucleus_0 | 1.1.1.100 | GRMZM2G043602_T02.CDS or GRMZM2G043602_T03.CDS or GRMZM2G043602_T01.CDS or GRMZM2G099696_T02.CDS or GRMZM2G351023_T01.CDS or GRMZM2G099696_T01.CDS | -
rxn37964_n0: 3-oxo-stearoyl-[acyl-carrier protein] reductase | O-(S-3R-hydroxyoctadecanoylpantetheine-4'-phosphoryl)-L-serine residue + NADP <=> NADPH + 3-Oxostearoyl-[acp] + H+ | nucleus_0 | 1.1.1.100 | GRMZM2G043602_T02.CDS or GRMZM2G043602_T03.CDS or GRMZM2G043602_T01.CDS or GRMZM2G099696_T02.CDS or GRMZM2G351023_T01.CDS or GRMZM2G099696_T01.CDS | -

Genes: GRMZM2G055667_T01.CDS, GRMZM2G024482_T01.CDS, GRMZM2G024482_T03.CDS, GRMZM2G024482_T02.CDS, GRMZM2G043602_T02.CDS, GRMZM2G043602_T03.CDS, GRMZM2G043602_T01.CDS, GRMZM2G099696_T02.CDS, GRMZM2G351023_T01.CDS, GRMZM2G099696_T01.CDS